CS_bin_22_pep (JianfengLiu1/Biohydrogen_GEMs_iMeta): Fatty acid synthesis
Organism: an organism or community that the file does not name
3 reactions and 3 genes.
The model file names no subsystems; reactions are grouped by the subsystem or pathway that their identifiers have in BiGG, VMH, KEGG or MetaCyc, so a group may be only a fragment of its pathway.

1. Fatty acid biosynthesis (n-C14:1)
   Dodecanoyl-ACP (n-C12:0ACP) + 2 H+ + Malonyl-[acyl-carrier protein] + Nicotinamide adenine dinucleotide phosphate - reduced → Acyl carrier protein + CO2 + H2O + Nicotinamide adenine dinucleotide phosphate + Cis-tetradec-7-enoyl-[acyl-carrier protein] (n-C14:1)  (cytosol)
   Genes: CS_bin_22_GM000396

2. B-ketoacyl synthetase (n-C18:1)
   Acetyl-CoA + 22 H+ + 8 Malonyl CoA + 15 Nicotinamide adenine dinucleotide phosphate - reduced → 8 CO2 + 9 Coenzyme A + 7 H2O + 15 Nicotinamide adenine dinucleotide phosphate + Octadecenoate (n-C18:1)  (cytosol)
   Genes: CS_bin_22_GM000395 and CS_bin_22_GM000396 and CS_bin_22_GM000543

3. B-ketoacyl synthetase (n-C16:1)
   Acetyl-CoA + 19 H+ + 7 Malonyl CoA + 13 Nicotinamide adenine dinucleotide phosphate - reduced → 7 CO2 + 8 Coenzyme A + 6 H2O + Hexadecenoate (n-C16:1) + 13 Nicotinamide adenine dinucleotide phosphate  (cytosol)
   Genes: CS_bin_22_GM000395 and CS_bin_22_GM000396 and CS_bin_22_GM000543